pyrimidine deoxyribonucleotide phosphorylation in an organism or community that the file does not name
Subsystem of SGB_010 (petemeng/metagenomics-best-practices), a genome-scale metabolic model of an organism or community that the file does not name. It holds 20 reactions and 4 genes.

reaction | equation | compartment | EC | gene rule | PMID
ATP:2'-deoxy-5-hydroxymethylcytidine-5'-diphosphate phosphotransferase | ATP + 2'-Deoxy-5-hydroxymethylcytidine-5'-diphosphate ⇌ ADP + 2'-Deoxy-5-hydroxymethylcytidine-5'-triphosphate | cytosol | 2.7.4.6 | SGB_010__k141_33110_53 | -
ATP:5-hydroxymethyldeoxycytidylate phosphotransferase | ADP + 2'-Deoxy-5-hydroxymethylcytidine-5'-diphosphate ⇌ H+ + ATP + 5-Hydroxymethyldeoxycytidylate | cytosol | 2.7.4.12, 2.7.4.13, 2.7.4.9 | SGB_010__k141_17091_1 | -
ATP:UDP phosphotransferase | ATP + UDP ⇌ ADP + UTP | cytosol | 2.7.4.6 | SGB_010__k141_33110_53 | -
ATP:UMP phosphotransferase | H+ + ATP + UMP ⇌ ADP + UDP | cytosol | 2.7.4.22, 2.7.4.14 | SGB_010__k141_33110_46 or SGB_010__k141_4887_64 | -
ATP:GDP phosphotransferase | ATP + GDP ⇌ ADP + GTP | cytosol | 2.7.4.6 | SGB_010__k141_33110_53 | -
ATP:nucleoside-diphosphate phosphotransferase | ATP + NDP ⇌ ADP + NTP | cytosol | 2.7.4.6 | SGB_010__k141_33110_53 | -
ATP:CMP phosphotransferase | H+ + ATP + CMP → ADP + CDP | cytosol | 2.7.4.22, 2.7.4.14 | SGB_010__k141_33110_46 or SGB_010__k141_4887_64 | -
ATP:CDP phosphotransferase | ATP + CDP ⇌ ADP + CTP | cytosol | 2.7.4.6 | SGB_010__k141_33110_53 | -
ATP:IDP phosphotransferase | ATP + IDP ⇌ ADP + ITP | cytosol | 2.7.4.6 | SGB_010__k141_33110_53 | -
ATP:dADP phosphotransferase | ATP + dADP ⇌ ADP + dATP | cytosol | 2.7.4.6 | SGB_010__k141_33110_53 | -
ATP:dCMP phosphotransferase | H+ + ATP + dCMP ⇌ ADP + dCDP | cytosol | 2.7.4.22, 2.7.4.14 | SGB_010__k141_33110_46 or SGB_010__k141_4887_64 | -
ATP:dCDP phosphotransferase | ATP + dCDP ⇌ ADP + dCTP | cytosol | 2.7.4.6 | SGB_010__k141_33110_53 | -
ATP:(d)GMP phosphotransferase | H+ + ATP + dGMP ⇌ ADP + dGDP | cytosol | 2.7.4.12, 2.7.4.13, 2.7.4.9 | SGB_010__k141_17091_1 | -
ATP:dGDP phosphotransferase | ATP + dGDP ⇌ ADP + dGTP | cytosol | 2.7.4.6 | SGB_010__k141_33110_53 | -
ATP:dTMP phosphotransferase | H+ + ATP + dTMP ⇌ ADP + dTDP | cytosol | 2.7.4.12, 2.7.4.13, 2.7.4.9 | SGB_010__k141_17091_1 | -
ATP:dTDP phosphotransferase | ATP + dTDP ⇌ ADP + TTP | cytosol | 2.7.4.6 | SGB_010__k141_33110_53 | -
ATP:dUMP phosphotransferase | H+ + ATP + dUMP ⇌ ADP + dUDP | cytosol | 2.7.4.12, 2.7.4.13, 2.7.4.9 | SGB_010__k141_17091_1 | -
ATP:dUDP phosphotransferase | ATP + dUDP ⇌ ADP + dUTP | cytosol | 2.7.4.6 | SGB_010__k141_33110_53 | -
ATP:dIDP phosphotransferase | ATP + dIDP ⇌ ADP + dITP | cytosol | 2.7.4.6 | SGB_010__k141_33110_53 | -
ATP:deoxynucleoside-phosphate phosphotransferase | ATP + Deoxynucleoside phosphate ⇌ ADP + Deoxynucleoside diphosphate | cytosol | 2.7.4.12, 2.7.4.13, 2.7.4.9 | SGB_010__k141_17091_1 | -